D-phenylglycine degradation in an organism or community that the file does not name
Subsystem of CH (cumbof/muODE), a genome-scale metabolic model of an organism or community that the file does not name. It holds 6 reactions and 1 gene.

reaction | equation | compartment | EC | gene rule | PMID
rxn00957_c0: 4-hydroxybenzaldehyde:NAD+ oxidoreductase | H2O + NAD + p-Hydroxybenzaldehyde <-> 2 H+ + NADH + 4-Hydroxybenzoate | cytosol | 1.2.1.28 | CP036523_1_1617 | -
rxn01032_c0: Benzaldehyde:NAD+ oxidoreductase | H2O + NAD + Benzaldehyde <-> 2 H+ + NADH + Benzoate | cytosol | 1.2.1.28 | CP036523_1_1617 | -
rxn03601_c0: p-Methylbenzaldehyde:NADP+ oxidoreductase | H2O + NADP + p-Tolualdehyde <-> 2 H+ + NADPH + Toluate | cytosol | 1.2.1.28 | CP036523_1_1617 | -
rxn03934_c0: rxn03934 | H2O + NADP + o-Tolualdehyde <-> 2 H+ + NADPH + o-Toluate | cytosol | 1.2.1.28 | CP036523_1_1617 | -
rxn03935_c0: rxn03935 | H2O + NADP + m-Tolualdehyde <-> 2 H+ + NADPH + m-toluate | cytosol | 1.2.1.28 | CP036523_1_1617 | -
rxn07482_c0: 3-hydroxybenzaldehyde:NAD+ oxidoreductase | H2O + NAD + 3-Hydroxybenzaldehyde <-> 2 H+ + NADH + 3-Hydroxybenzoate | cytosol | 1.2.1.28 | CP036523_1_1617 | -